Cardiolipin Biosynthesis CL(18:1(9Z)/14:0/22:5(4Z,7Z,10Z,13Z,16Z)/18:1(9Z)) (SMP0651882)

Organism: Rattus norvegicus
Category: Metabolite Pathway / Metabolic
Propagated by homology from SMP0214001

Description
Cardiolipin (CL) is an important component of the inner mitochondrial membrane where it constitutes about 20% of the total lipid composition. It is essential for the optimal function of numerous enzymes that are involved in mitochondrial energy metabolism (Wikipedia). Cardiolipin biosynthesis occurs mainly in the mitochondria, but there also exists an alternative synthesis route for CDP-diacylglycerol that takes place in the endoplasmic reticulum. This second route may supplement this pathway. All membrane-localized enzymes are coloured dark green in the image. First, dihydroxyacetone phosphate (or glycerone phosphate) from glycolysis is used by the cytosolic enzyme glycerol-3-phosphate dehydrogenase [NAD(+)] to synthesize sn-glycerol 3-phosphate. Second, the mitochondrial outer membrane enzyme glycerol-3-phosphate acyltransferase esterifies an acyl-group to the sn-1 position of sn-glycerol 3-phosphate to form 1-acyl-sn-glycerol 3-phosphate (lysophosphatidic acid or LPA). Third, the enzyme 1-acyl-sn-glycerol-3-phosphate acyltransferase converts LPA into phosphatidic acid (PA or 1,2-diacyl-sn-glycerol 3-phosphate) by esterifying an acyl-group to the sn-2 position of the glycerol backbone. PA is then transferred to the inner mitochondrial membrane to continue cardiolipin synthesis. Fourth, magnesium-dependent phosphatidate cytidylyltransferase catalyzes the conversion of PA into CDP-diacylglycerol. Fifth, CDP-diacylglycerol--glycerol-3-phosphate 3-phosphatidyltransferase synthesizes phosphatidylglycerophosphate (PGP). Sixth, phosphatidylglycerophosphatase and protein-tyrosine phosphatase dephosphorylates PGP to form phosphatidylglycerol (PG). Last, cardiolipin synthase catalyzes the synthesis of cardiolipin by transferring a phosphatidyl group from a second CDP-diacylglycerol to PG. It requires a divalent metal cation cofactor.

References
PMID 15057822, PMID 22673903, PMID 15489334, PMID 15632090